Phenylalanine metabolism in Secundilactobacillus odoratitofui DSM 19909 = JCM 15043
Subsystem of Lactobacillus odoratitofui DSM 19909 = JCM 15043 (Tjmoutinho/Lactobacillus), a genome-scale metabolic model of Secundilactobacillus odoratitofui DSM 19909 = JCM 15043. It holds 4 reactions and 7 genes.
The model file names no subsystems; reactions are grouped by the subsystem or pathway that their identifiers have in BiGG, VMH, KEGG or MetaCyc, so a group may be only a fragment of its pathway.

1. 2-phenylacetamide amidohydrolase, EC 3.5.1.4
   H2O + H+ + 2-Phenylacetamide <=> NH3 + PACT  (cytosol)
   Genes: 1423776_._3_._peg_._3589

2. acetaldehyde:NAD+ oxidoreductase (CoA-acetylating), EC 1.2.1.10
   NAD + CoA + Acetaldehyde <=> NADH + Acetyl-CoA + H+  (cytosol)
   Genes: 1423776_._3_._peg_._73 or 1423776_._3_._peg_._74

3. (S)-3-hydroxyacyl-CoA:NAD+ oxidoreductase, EC 1.1.1.157, 1.1.1.35
   NAD + 4 H+ + (3S)-3-Hydroxyadipyl-CoA <=> NADH + 3-Oxoadipyl-CoA  (cytosol)
   Genes: (1423776_._3_._peg_._1031 or 1423776_._3_._peg_._2573 or 1423776_._3_._peg_._2574) or (1423776_._3_._peg_._1031 or 1423776_._3_._peg_._2573 or 1423776_._3_._peg_._2574)

4. L-Phenylalanine:2-oxoglutarate aminotransferase, EC 2.6.1.1, 2.6.1.5, 2.6.1.57
   2-Oxoglutarate + L-Phenylalanine <=> L-Glutamate + Phenylpyruvate  (cytosol)
   Genes: 1423776_._3_._peg_._3648